A KEGG organism pathway
Organism: Clostridium beijerinckii NCIMB 14988 (Prokaryotes > Bacteria > Clostridia > Clostridium)
The steps and any description are KEGG's general ones. This genome's genes are matched to them by orthology.

## Reaction sequence 1
1. 5-(2-Hydroxyethyl)-4-methylthiazole => 4-Methyl-5-(2-phosphooxyethyl)thiazole. ATP + 5-(2-Hydroxyethyl)-4-methylthiazole <=> ADP + 4-Methyl-5-(2-phosphooxyethyl)thiazole (R04448, EC 2.7.1.50). Catalysed by hydroxyethylthiazole kinase: LF65_05021.
2. New starting compound: 4-Amino-5-hydroxymethyl-2-methylpyrimidine => 4-Amino-2-methyl-5-(phosphooxymethyl)pyrimidine. ATP + 4-Amino-5-hydroxymethyl-2-methylpyrimidine <=> ADP + 4-Amino-2-methyl-5-(phosphooxymethyl)pyrimidine (R03471, EC 2.7.1.49). Catalysed by hydroxymethylpyrimidine/phosphomethylpyrimidine kinase: LF65_05023.
3. 4-Amino-2-methyl-5-(phosphooxymethyl)pyrimidine => 4-Amino-5-hydroxymethyl-2-methylpyrimidine diphosphate. ATP + 4-Amino-2-methyl-5-(phosphooxymethyl)pyrimidine <=> ADP + 4-Amino-5-hydroxymethyl-2-methylpyrimidine diphosphate (R04509, EC 2.7.4.7). Catalysed by hydroxymethylpyrimidine/phosphomethylpyrimidine kinase: LF65_05023.
4. 4-Amino-5-hydroxymethyl-2-methylpyrimidine diphosphate + 4-Methyl-5-(2-phosphooxyethyl)thiazole => Thiamin monophosphate. 4-Amino-5-hydroxymethyl-2-methylpyrimidine diphosphate + 4-Methyl-5-(2-phosphooxyethyl)thiazole <=> Diphosphate + Thiamin monophosphate (R03223, EC 2.5.1.3). Catalysed by thiamine-phosphate pyrophosphorylase: LF65_05020.

## Reaction sequence 2 (genes listed for only part of it)
1. Sulfur-carrier protein => Adenylyl-[sulfur-carrier protein]. Sulfur-carrier protein + ATP <=> Adenylyl-[sulfur-carrier protein] + Diphosphate (R07459, EC 2.7.7.73). Catalysed by sulfur carrier protein ThiS adenylyltransferase: LF65_00720.
2. Adenylyl-[sulfur-carrier protein] => Thiocarboxy-[sulfur-carrier protein]. [Enzyme]-S-sulfanylcysteine + Adenylyl-[sulfur-carrier protein] + Reduced acceptor <=> AMP + Thiocarboxy-[sulfur-carrier protein] + [Enzyme]-cysteine + Acceptor (R07461, EC 2.8.1.4). Catalysed by tRNA uracil 4-sulfurtransferase: LF65_01446.
3. New starting compound: L-Tyrosine => Iminoglycine. L-Tyrosine + S-Adenosyl-L-methionine + Reduced acceptor <=> Iminoglycine + 4-Cresol + 5'-Deoxyadenosine + L-Methionine + Acceptor (R10246, EC 4.1.99.19). Catalysed by 2-iminoacetate synthase: LF65_01734, thiH (LF65_04975).
4. 1-Deoxy-D-xylulose 5-phosphate + Iminoglycine + Thiocarboxy-[sulfur-carrier protein] => 2-[(2R,5Z)-2-Carboxy-4-methylthiazol-5(2H)-ylidene]ethyl phosphate. 1-Deoxy-D-xylulose 5-phosphate + Iminoglycine + Thiocarboxy-[sulfur-carrier protein] <=> 2-[(2R,5Z)-2-Carboxy-4-methylthiazol-5(2H)-ylidene]ethyl phosphate + Sulfur-carrier protein + 2 H2O (R10247, EC 2.8.1.10). Catalysed by thiazole synthase: LF65_01733.
5. 2-[(2R,5Z)-2-Carboxy-4-methylthiazol-5(2H)-ylidene]ethyl phosphate <=> 2-(2-Carboxy-4-methylthiazol-5-yl)ethyl phosphate (R09977, EC 5.3.99.10). Catalysed by thiazole tautomerase (transcriptional regulator TenI): LF65_00721.
6. New starting compound: Aminoimidazole ribotide => 4-Amino-2-methyl-5-(phosphooxymethyl)pyrimidine. Aminoimidazole ribotide + S-Adenosyl-L-methionine <=> 4-Amino-2-methyl-5-(phosphooxymethyl)pyrimidine + 5'-Deoxyadenosine + L-Methionine + Formate + CO (R03472, EC 4.1.99.17). Catalysed by phosphomethylpyrimidine synthase: LF65_05022.
7. 4-Amino-2-methyl-5-(phosphooxymethyl)pyrimidine => 4-Amino-5-hydroxymethyl-2-methylpyrimidine diphosphate. Reaction R04509 (LF65_05023), as in step 3 of reaction sequence 1.
8. 4-Amino-5-hydroxymethyl-2-methylpyrimidine diphosphate + 2-(2-Carboxy-4-methylthiazol-5-yl)ethyl phosphate => Thiamin monophosphate. 4-Amino-5-hydroxymethyl-2-methylpyrimidine diphosphate + 2-(2-Carboxy-4-methylthiazol-5-yl)ethyl phosphate <=> Thiamin monophosphate + Diphosphate + CO2 (R10712, EC 2.5.1.3). Catalysed by thiamine-phosphate pyrophosphorylase: LF65_05020.
9. Thiamin monophosphate => Thiamin diphosphate. Reaction R00617. No gene is listed for this step.

## Further reactions
  Thiamin monophosphate => Thiamine. Thiamin monophosphate + H2O <=> Thiamine + Orthophosphate (R02135, EC 3.1.3.100). Catalysed by ribosome biogenesis GTPase / thiamine phosphate phosphatase: LF65_01277.
  Thiamine => Thiamin diphosphate. ATP + Thiamine <=> AMP + Thiamin diphosphate (R00619, EC 2.7.6.2). Catalysed by thiamine pyrophosphokinase: LF65_01279.
  Thiamin diphosphate => Thiamin monophosphate. Thiamin diphosphate + H2O <=> Thiamin monophosphate + Orthophosphate (R00615, EC 3.6.1.-). Catalysed by ribosome biogenesis GTPase / thiamine phosphate phosphatase: LF65_01277.
  Thiamin diphosphate => Thiamin triphosphate. Thiamin diphosphate + ADP <=> Thiamin triphosphate + AMP (R11319, EC 2.7.4.3). Catalysed by adenylate kinase: LF65_00209.
  Thiamine => 4-Amino-5-hydroxymethyl-2-methylpyrimidine + 5-(2-Hydroxyethyl)-4-methylthiazole. Thiamine + H2O <=> 4-Amino-5-hydroxymethyl-2-methylpyrimidine + 5-(2-Hydroxyethyl)-4-methylthiazole + H+ (R02133, EC 3.5.99.2). Catalysed by thiaminase (transcriptional activator TenA): LF65_02399.
  4-Amino-5-aminomethyl-2-methylpyrimidine => 4-Amino-5-hydroxymethyl-2-methylpyrimidine. 4-Amino-5-aminomethyl-2-methylpyrimidine + H2O <=> 4-Amino-5-hydroxymethyl-2-methylpyrimidine + Ammonia (R09993, EC 3.5.99.2). Catalysed by thiaminase (transcriptional activator TenA): LF65_02399.
  D-Glyceraldehyde 3-phosphate + Pyruvate => 1-Deoxy-D-xylulose 5-phosphate. Pyruvate + D-Glyceraldehyde 3-phosphate <=> 1-Deoxy-D-xylulose 5-phosphate + CO2 (R05636, EC 2.2.1.7). Catalysed by 1-deoxy-D-xylulose-5-phosphate synthase: LF65_01845.
  [Enzyme]-cysteine + L-Cysteine => [Enzyme]-S-sulfanylcysteine. [Enzyme]-cysteine + L-Cysteine <=> [Enzyme]-S-sulfanylcysteine + L-Alanine (R07460, EC 2.8.1.7). Catalysed by cysteine desulfurase: LF65_01221, LF65_01445, LF65_02679.

Name of this pathway: Thiamine metabolism - Clostridium beijerinckii NCIMB 14988
KEGG pathway cbei00730
Class: Metabolism > Metabolism of cofactors and vitamins

## Modules complete in this genome
  Thiamine salvage pathway, HMP/HET => TMP (M00899)
